# Cardiolipin Biosynthesis CL(i-13:0/a-17:0/i-17:0/a-15:0)[rac] (SMP0421155)

Organism: Mus musculus
Category: Metabolite Pathway / Metabolic

## Description
Cardiolipin (CL) is an important component of the inner mitochondrial membrane where it constitutes about 20% of the total lipid composition. It is essential for the optimal function of numerous enzymes that are involved in mitochondrial energy metabolism (Wikipedia). Cardiolipin biosynthesis occurs mainly in the mitochondria, but there also exists an alternative synthesis route for CDP-diacylglycerol that takes place in the endoplasmic reticulum. This second route may supplement this pathway. All membrane-localized enzymes are coloured dark green in the image. First, dihydroxyacetone phosphate (or glycerone phosphate) from glycolysis is used by the cytosolic enzyme glycerol-3-phosphate dehydrogenase [NAD(+)] to synthesize sn-glycerol 3-phosphate. Second, the mitochondrial outer membrane enzyme glycerol-3-phosphate acyltransferase esterifies an acyl-group to the sn-1 position of sn-glycerol 3-phosphate to form 1-acyl-sn-glycerol 3-phosphate (lysophosphatidic acid or LPA). Third, the enzyme 1-acyl-sn-glycerol-3-phosphate acyltransferase converts LPA into phosphatidic acid (PA or 1,2-diacyl-sn-glycerol 3-phosphate) by esterifying an acyl-group to the sn-2 position of the glycerol backbone. PA is then transferred to the inner mitochondrial membrane to continue cardiolipin synthesis. Fourth, magnesium-dependent phosphatidate cytidylyltransferase catalyzes the conversion of PA into CDP-diacylglycerol. Fifth, CDP-diacylglycerol--glycerol-3-phosphate 3-phosphatidyltransferase synthesizes phosphatidylglycerophosphate (PGP). Sixth, phosphatidylglycerophosphatase and protein-tyrosine phosphatase dephosphorylates PGP to form phosphatidylglycerol (PG). Last, cardiolipin synthase catalyzes the synthesis of cardiolipin by transferring a phosphatidyl group from a second CDP-diacylglycerol to PG. It requires a divalent metal cation cofactor.

## Proteins
Glycerol-3-phosphate dehydrogenase [NAD(+)], cytoplasmic (Gpd1, P13707); Glycerol-3-phosphate dehydrogenase [NAD(+)], cytoplasmic (Gpd1, Q5DTS5); 1-Acyl-sn-glycerol-3-phosphate acyltransferase epsilon (Agpat5, Q9D1E8); 1-acyl-sn-glycerol-3-phosphate acyltransferase epsilon (Agpat5, Q8CGN6); Phosphatidate cytidylyltransferase 2 (Cds2, Q99L43); Phosphatidate cytidylyltransferase 2 (Cds2, Q6NSU1); CDP-diacylglycerol--glycerol-3-phosphate 3-phosphatidyltransferase, mitochondrial (Pgs1, Q8BHF7); CDP-diacylglycerol--glycerol-3-phosphate 3-phosphatidyltransferase, mitochondrial (Pgs1, Q8R4R7); Phosphatidylglycerophosphatase and protein-tyrosine phosphatase 1 (Ptpmt1, Q66GT5); Phosphatidylglycerophosphatase and protein-tyrosine phosphatase 1 (Ptpmt1, Q9D622); Glycerol-3-phosphate acyltransferase; Cardiolipin synthase

## Genes in the diagram
Gpam, Crls1

## Metabolites
Anteisoheptadecanoyl-CoA; CDP-DG(i-13:0/a-17:0); CDP-DG(i-17:0/a-15:0); Coenzyme A; Cytidine monophosphate; Cytidine triphosphate; Dihydroxyacetone phosphate; Glycerol 3-phosphate; Hydrogen Ion; Isotridecanoyl-CoA; LysoPA(i-13:0/0:0); NAD; NADH; PA(i-13:0/a-17:0); PG(16:0/16:0); PGP(i-13:0/a-17:0); Phosphate; Pyrophosphate; Water

## Reactions among these elements
1. Dihydroxyacetone phosphate + NADH => Glycerol 3-phosphate + NAD; catalyst: Glycerol-3-phosphate dehydrogenase [NAD(+)], cytoplasmic (Gpd1)
2. Isotridecanoyl-CoA + Glycerol 3-phosphate => Coenzyme A + LysoPA(i-13:0/0:0); catalyst: Glycerol-3-phosphate acyltransferase
3. LysoPA(i-13:0/0:0) + Anteisoheptadecanoyl-CoA => PA(i-13:0/a-17:0) + Coenzyme A; catalyst: 1-Acyl-sn-glycerol-3-phosphate acyltransferase epsilon
4. Cytidine triphosphate + PA(i-13:0/a-17:0) => Pyrophosphate + CDP-DG(i-13:0/a-17:0); catalyst: Phosphatidate cytidylyltransferase 2
5. CDP-DG(i-13:0/a-17:0) + Glycerol 3-phosphate => PGP(i-13:0/a-17:0) + Cytidine monophosphate; catalyst: CDP-diacylglycerol--glycerol-3-phosphate 3-phosphatidyltransferase, mitochondrial

## References
PMID 3027100, PMID 3755721, PMID 3015943, PMID 1721057, PMID 16682971, PMID 16141072